Cardiolipin Biosynthesis CL(14:0/16:0/21:0/24:0) (SMP0274313)

Organism: Mus musculus
Category: Metabolite Pathway / Metabolic

Summary:
Cardiolipin (CL) is an important component of the inner mitochondrial membrane where it constitutes about 20% of the total lipid composition. It is essential for the optimal function of numerous enzymes that are involved in mitochondrial energy metabolism (Wikipedia). Cardiolipin biosynthesis occurs mainly in the mitochondria, but there also exists an alternative synthesis route for CDP-diacylglycerol that takes place in the endoplasmic reticulum. This second route may supplement this pathway. All membrane-localized enzymes are coloured dark green in the image. First, dihydroxyacetone phosphate (or glycerone phosphate) from glycolysis is used by the cytosolic enzyme glycerol-3-phosphate dehydrogenase [NAD(+)] to synthesize sn-glycerol 3-phosphate. Second, the mitochondrial outer membrane enzyme glycerol-3-phosphate acyltransferase esterifies an acyl-group to the sn-1 position of sn-glycerol 3-phosphate to form 1-acyl-sn-glycerol 3-phosphate (lysophosphatidic acid or LPA). Third, the enzyme 1-acyl-sn-glycerol-3-phosphate acyltransferase converts LPA into phosphatidic acid (PA or 1,2-diacyl-sn-glycerol 3-phosphate) by esterifying an acyl-group to the sn-2 position of the glycerol backbone. PA is then transferred to the inner mitochondrial membrane to continue cardiolipin synthesis. Fourth, magnesium-dependent phosphatidate cytidylyltransferase catalyzes the conversion of PA into CDP-diacylglycerol. Fifth, CDP-diacylglycerol--glycerol-3-phosphate 3-phosphatidyltransferase synthesizes phosphatidylglycerophosphate (PGP). Sixth, phosphatidylglycerophosphatase and protein-tyrosine phosphatase dephosphorylates PGP to form phosphatidylglycerol (PG). Last, cardiolipin synthase catalyzes the synthesis of cardiolipin by transferring a phosphatidyl group from a second CDP-diacylglycerol to PG. It requires a divalent metal cation cofactor.

References:
PMID 3027100, PMID 3755721, PMID 3015943, PMID 1721057, PMID 16682971, PMID 16141072